Cardiolipin Biosynthesis CL(20:4(5Z,8Z,11Z,14Z)/20:5(5Z,8Z,11Z,14Z,17Z)/18:2(9Z,12Z)/20:4(5Z,8Z,11Z,14Z)) (SMP0251962)

Organism: Homo sapiens
Category: Metabolite Pathway / Metabolic

Description
Cardiolipin (CL) is an important component of the inner mitochondrial membrane where it constitutes about 20% of the total lipid composition. It is essential for the optimal function of numerous enzymes that are involved in mitochondrial energy metabolism (Wikipedia). Cardiolipin biosynthesis occurs mainly in the mitochondria, but there also exists an alternative synthesis route for CDP-diacylglycerol that takes place in the endoplasmic reticulum. This second route may supplement this pathway. All membrane-localized enzymes are coloured dark green in the image. First, dihydroxyacetone phosphate (or glycerone phosphate) from glycolysis is used by the cytosolic enzyme glycerol-3-phosphate dehydrogenase [NAD(+)] to synthesize sn-glycerol 3-phosphate. Second, the mitochondrial outer membrane enzyme glycerol-3-phosphate acyltransferase esterifies an acyl-group to the sn-1 position of sn-glycerol 3-phosphate to form 1-acyl-sn-glycerol 3-phosphate (lysophosphatidic acid or LPA). Third, the enzyme 1-acyl-sn-glycerol-3-phosphate acyltransferase converts LPA into phosphatidic acid (PA or 1,2-diacyl-sn-glycerol 3-phosphate) by esterifying an acyl-group to the sn-2 position of the glycerol backbone. PA is then transferred to the inner mitochondrial membrane to continue cardiolipin synthesis. Fourth, magnesium-dependent phosphatidate cytidylyltransferase catalyzes the conversion of PA into CDP-diacylglycerol. Fifth, CDP-diacylglycerol--glycerol-3-phosphate 3-phosphatidyltransferase synthesizes phosphatidylglycerophosphate (PGP). Sixth, phosphatidylglycerophosphatase and protein-tyrosine phosphatase dephosphorylates PGP to form phosphatidylglycerol (PG). Last, cardiolipin synthase catalyzes the synthesis of cardiolipin by transferring a phosphatidyl group from a second CDP-diacylglycerol to PG. It requires a divalent metal cation cofactor.

Proteins
Glycerol-3-phosphate dehydrogenase [NAD(+)], cytoplasmic (GPD1, P21695); 1-Acyl-sn-glycerol-3-phosphate acyltransferase epsilon (AGPAT5, Q9NUQ2); Phosphatidate cytidylyltransferase 2 (CDS2, O95674); CDP-diacylglycerol--glycerol-3-phosphate 3-phosphatidyltransferase, mitochondrial (PGS1, Q32NB8); Phosphatidylglycerophosphatase and protein-tyrosine phosphatase 1 (PTPMT1, Q8WUK0); Cardiolipin synthase (CRLS1, Q9UJA2); Glycerol-3-phosphate acyltransferase

Genes in the diagram
GPAM

Metabolites
Arachidonyl-CoA; CDP-DG(18:2(9Z,12Z)/20:4(5Z,8Z,11Z,14Z)); CDP-DG(20:4(5Z,8Z,11Z,14Z)/20:5(5Z,8Z,11Z,14Z,17Z)); Coenzyme A; Cytidine monophosphate; Cytidine triphosphate; Dihydroxyacetone phosphate; Eicosapentaenoyl-CoA; Glycerol 3-phosphate; Hydrogen Ion; LysoPA(20:4(5Z,8Z,11Z,14Z)/0:0); NAD; NADH; PA(20:4(5Z,8Z,11Z,14Z)/20:5(5Z,8Z,11Z,14Z,17Z)); PG(16:0/16:0); PGP(20:4(5Z,8Z,11Z,14Z)/20:5(5Z,8Z,11Z,14Z,17Z)); Phosphate; Pyrophosphate; Water

Reactions among these elements
1. Dihydroxyacetone phosphate + NADH => Glycerol 3-phosphate + NAD; catalyst: Glycerol-3-phosphate dehydrogenase [NAD(+)], cytoplasmic (GPD1)
2. CDP-DG(20:4(5Z,8Z,11Z,14Z)/20:5(5Z,8Z,11Z,14Z,17Z)) + Glycerol 3-phosphate => PGP(20:4(5Z,8Z,11Z,14Z)/20:5(5Z,8Z,11Z,14Z,17Z)) + Cytidine monophosphate; catalyst: CDP-diacylglycerol--glycerol-3-phosphate 3-phosphatidyltransferase, mitochondrial
3. Arachidonyl-CoA + Glycerol 3-phosphate => Coenzyme A + LysoPA(20:4(5Z,8Z,11Z,14Z)/0:0); catalyst: Glycerol-3-phosphate acyltransferase (GPAM)
4. LysoPA(20:4(5Z,8Z,11Z,14Z)/0:0) + Eicosapentaenoyl-CoA => Coenzyme A + PA(20:4(5Z,8Z,11Z,14Z)/20:5(5Z,8Z,11Z,14Z,17Z)); catalyst: 1-Acyl-sn-glycerol-3-phosphate acyltransferase epsilon

References
PMID 16678169, PMID 21173190, PMID 22409430, PMID 18238778, PMID 24549054, PMID 7772607, PMID 14702039, PMID 17974005